One subsystem of C_beijerinckii_13821 (DriesClose/Validation-PaRMMoSaHN), a genome-scale metabolic model of an organism or community that the file does not name: 11 reactions and 14 genes.

1. (S)-3-Hydroxybutanoyl-CoA hydro-lyase, EC 4.2.1.55
   (S)-3-Hydroxybutyryl-CoA ⇌ H2O + Crotonyl-CoA  (cytosol)
   Genes: EGBHEG_23555

2. (3R)-3-Hydroxybutanoyl-CoA hydro-lyase, EC 4.2.1.55
   (R)-3-Hydroxybutanoyl-CoA ⇌ H2O + Crotonyl-CoA  (cytosol)
   Genes: EGBHEG_23555

3. rxn03874, EC 4.2.1.55
   H2O + H+ + Crotonyl-CoA ⇌ 3-Hydroxybutanoyl-CoA  (cytosol)
   Genes: EGBHEG_23555

4. Butyryl-CoA dehydrogenase (Etf complex), EC 1.3.1.109
   2 NADH + Crotonyl-CoA + 2 Oxidizedferredoxin → 2 NAD + Butyryl-CoA + 2 Reducedferredoxin  (cytosol)
   Genes: (EGBHEG_05740 or EGBHEG_14255 or EGBHEG_23540 or EGBHEG_23605) and (EGBHEG_14250 or EGBHEG_23545 or EGBHEG_23610)

5. Butanoyl-CoA:acetate CoA-transferase, EC 2.8.3.1, 2.8.3.8
   Acetate + Butyryl-CoA ⇌ Acetyl-CoA + Butyrate  (cytosol)
   Genes: EGBHEG_04455 and (EGBHEG_04460 or EGBHEG_14885 or EGBHEG_15225)

6. acetyl-CoA:phosphate acetyltransferase, EC 2.3.1.8
   Phosphate + Acetyl-CoA ⇌ CoA + Acetylphosphate  (cytosol)
   Genes: EGBHEG_19485

7. ATP:acetate phosphotransferase, EC 2.7.2.1
   ATP + Acetate ⇌ ADP + Acetylphosphate  (cytosol)
   Genes: EGBHEG_19490

8. Acetoacetyl-CoA:acetate CoA-transferase, EC 2.8.3.1, 2.8.3.8
   Acetate + Acetoacetyl-CoA ⇌ Acetyl-CoA + Acetoacetate  (cytosol)
   Genes: EGBHEG_04455 and (EGBHEG_04460 or EGBHEG_14885 or EGBHEG_15225)

9. 3-hydroxy-5-oxohexanoyl-CoA:acetate CoA-transferase, EC 2.8.3.1, 2.8.3.8
   H+ + Acetyl-CoA + 3-Hydroxy-5-oxohexanoate ⇌ Acetate + 3-Hydroxy-5-oxohexanoyl-CoA  (cytosol)
   Genes: EGBHEG_04455 and (EGBHEG_04460 or EGBHEG_14885 or EGBHEG_15225)

10. Acyl-CoA:acetate CoA-transferase, EC 2.8.3.1, 2.8.3.8
   Acetate + Acyl-CoA → H+ + Acetyl-CoA + Alkanate  (cytosol)
   Genes: EGBHEG_04455 and (EGBHEG_04460 or EGBHEG_14885 or EGBHEG_15225)

11. Acetyl-CoA:hexanoate-CoA transferase, EC 2.8.3.1, 2.8.3.8
   Acetyl-CoA + Hexanoate ⇌ Acetate + Hexanoyl-CoA  (cytosol)
   Genes: EGBHEG_04455 and (EGBHEG_04460 or EGBHEG_14885 or EGBHEG_15225)

Genes: EGBHEG_19485, EGBHEG_19490, EGBHEG_04455, EGBHEG_04460, EGBHEG_14885, EGBHEG_15225, EGBHEG_23555, EGBHEG_05740, EGBHEG_14255, EGBHEG_23540, EGBHEG_23605, EGBHEG_14250, EGBHEG_23545, EGBHEG_23610

Subsystem: gallate degradation III (anaerobic)